# Metabolic pathways - Halomonas kashgarensis (part 2 of 4)
KEGG pathway hka01100
Organism: Halomonas kashgarensis (Prokaryotes > Bacteria > other Gammaproteobacteria > Halomonas)
Projected from a reference pathway through KEGG orthologs, so not all of it need apply to this organism.
Only part of this genome's gene assignments is listed here.

## Serine biosynthesis, glycerate-3P => serine (module M00020, complete in this genome)
(3) O-Phospho-L-serine <=> L-Serine. O-Phospho-L-serine + H2O <=> L-Serine + Orthophosphate (R00582, EC 3.1.3.3). Catalysed by phosphoserine phosphatase: serB (R5M92_07275).

## C10-C20 isoprenoid biosynthesis, bacteria (module M00364, complete in this genome)
(1) Dimethylallyl diphosphate + Isopentenyl diphosphate <=> Geranyl diphosphate. Dimethylallyl diphosphate + Isopentenyl diphosphate <=> Diphosphate + Geranyl diphosphate (R01658, EC 2.5.1.1). Catalysed by geranylgeranyl diphosphate synthase, type II: ispA (R5M92_14835).
(2) Geranyl diphosphate + Isopentenyl diphosphate <=> trans,trans-Farnesyl diphosphate. Geranyl diphosphate + Isopentenyl diphosphate <=> Diphosphate + trans,trans-Farnesyl diphosphate (R02003, EC 2.5.1.10). Catalysed by geranylgeranyl diphosphate synthase, type II: ispA.
(3) trans,trans-Farnesyl diphosphate + Isopentenyl diphosphate <=> Geranylgeranyl diphosphate. trans,trans-Farnesyl diphosphate + Isopentenyl diphosphate <=> Diphosphate + Geranylgeranyl diphosphate (R02061, EC 2.5.1.29). Catalysed by geranylgeranyl diphosphate synthase, type II: ispA.

## Ornithine biosynthesis, glutamate => ornithine (module M00028, complete in this genome)
(1) L-Glutamate <=> N-Acetyl-L-glutamate. Acetyl-CoA + L-Glutamate <=> CoA + N-Acetyl-L-glutamate (R00259, EC 2.3.1.1). Catalysed by amino-acid N-acetyltransferase: argA (R5M92_09030).
(2) N-Acetyl-L-glutamate <=> N-Acetyl-L-glutamate 5-phosphate. ATP + N-Acetyl-L-glutamate <=> ADP + N-Acetyl-L-glutamate 5-phosphate (R02649, EC 2.7.2.8). Catalysed by acetylglutamate kinase: argB (R5M92_10125).
(3) N-Acetyl-L-glutamate 5-phosphate <=> N-Acetyl-L-glutamate 5-semialdehyde. N-Acetyl-L-glutamate 5-semialdehyde + Orthophosphate + NADP+ <=> N-Acetyl-L-glutamate 5-phosphate + NADPH + H+ (R03443, EC 1.2.1.38). Catalysed by N-acetyl-gamma-glutamyl-phosphate reductase: argC (R5M92_15925).
(4) N-Acetyl-L-glutamate 5-semialdehyde <=> N-Acetylornithine. Reaction R02283.
(5) N-Acetylornithine <=> L-Ornithine. Reaction R00669 or R02282.

## Betaine biosynthesis, choline => betaine (module M00555, complete in this genome)
(1) Choline <=> Betaine aldehyde. Choline + Acceptor <=> Betaine aldehyde + Reduced acceptor (R01025, EC 1.1.99.1). Catalysed by choline dehydrogenase: betA (R5M92_03285).
(2) Betaine aldehyde <=> Betaine. Betaine aldehyde + NAD+ + H2O <=> Betaine + NADH + 2 H+ (R02565, EC 1.2.1.8). Catalysed by betaine-aldehyde dehydrogenase: betB (R5M92_03290). Alternatively: Betaine aldehyde + NADP+ + H2O <=> Betaine + NADPH + 2 H+ (R02566, EC 1.2.1.8). Catalysed by betaine-aldehyde dehydrogenase: betB.

## UDP-GlcNAc biosynthesis, prokaryotes, Fru-6P => UDP-GlcNAc (module M00909, complete in this genome)
(1) D-Fructose 6-phosphate <=> D-Glucosamine 6-phosphate. L-Glutamine + D-Fructose 6-phosphate <=> L-Glutamate + D-Glucosamine 6-phosphate (R00768, EC 2.6.1.16). Catalysed by glutamine---fructose-6-phosphate transaminase (isomerizing): glmS (R5M92_15805).
(2) D-Glucosamine 6-phosphate <=> alpha-D-Glucosamine 1-phosphate. Reaction R02060.
(3) alpha-D-Glucosamine 1-phosphate <=> N-Acetyl-alpha-D-glucosamine 1-phosphate. Acetyl-CoA + alpha-D-Glucosamine 1-phosphate <=> CoA + N-Acetyl-alpha-D-glucosamine 1-phosphate (R05332, EC 2.3.1.157). Catalysed by bifunctional UDP-N-acetylglucosamine pyrophosphorylase / glucosamine-1-phosphate N-acetyltransferase: glmU (R5M92_15810).
(4) N-Acetyl-alpha-D-glucosamine 1-phosphate <=> UDP-N-acetyl-alpha-D-glucosamine. UTP + N-Acetyl-alpha-D-glucosamine 1-phosphate <=> Diphosphate + UDP-N-acetyl-alpha-D-glucosamine (R00416, EC 2.7.7.23). Catalysed by bifunctional UDP-N-acetylglucosamine pyrophosphorylase / glucosamine-1-phosphate N-acetyltransferase: glmU.

## Ectoine degradation, ectoine => aspartate (module M00919, complete in this genome)
(1) Ectoine <=> N(alpha)-Acetyl-L-2,4-diaminobutyrate. Ectoine + H2O <=> N(alpha)-Acetyl-L-2,4-diaminobutyrate (R09800, EC 3.5.4.44). Catalysed by ectoine hydrolase: doeA (R5M92_11855).
(2) N(alpha)-Acetyl-L-2,4-diaminobutyrate <=> L-2,4-Diaminobutanoate. N(alpha)-Acetyl-L-2,4-diaminobutyrate + H2O <=> L-2,4-Diaminobutanoate + Acetate (R09801, EC 3.5.1.125). Catalysed by N2-acetyl-L-2,4-diaminobutanoate deacetylase: doeB (R5M92_11850).
(3) L-2,4-Diaminobutanoate <=> L-Aspartate 4-semialdehyde. Reaction R06977 (ectB), as in step 3 of module M00033.
(4) L-Aspartate 4-semialdehyde <=> L-Aspartate. Reaction R09805.

## Adenine ribonucleotide biosynthesis, IMP => ADP,ATP (module M00049, complete in this genome)
(1) IMP <=> N6-(1,2-Dicarboxyethyl)-AMP. Reaction R01135.
(2) N6-(1,2-Dicarboxyethyl)-AMP <=> AMP. N6-(1,2-Dicarboxyethyl)-AMP <=> Fumarate + AMP (R01083, EC 4.3.2.2). Catalysed by adenylosuccinate lyase: purB.
(3) AMP => ADP. Reaction R00127 or R00333.
(4) ADP <=> ATP. ATP + NDP <=> ADP + Nucleoside triphosphate (R00331, EC 2.7.4.6). Catalysed by nucleoside-diphosphate kinase: ndk.

## Glutathione biosynthesis, glutamate => glutathione (module M00118, complete in this genome)
(1) L-Glutamate <=> gamma-L-Glutamyl-L-cysteine. ATP + L-Glutamate + L-Cysteine <=> ADP + Orthophosphate + gamma-L-Glutamyl-L-cysteine (R00894, EC 6.3.2.2). Catalysed by glutamate---cysteine ligase: gshA (R5M92_07490).
(2) gamma-L-Glutamyl-L-cysteine <=> Glutathione. ATP + gamma-L-Glutamyl-L-cysteine + Glycine <=> ADP + Orthophosphate + Glutathione (R00497, EC 6.3.2.3). Catalysed by glutathione synthase: gshB (R5M92_00185).

## Dissimilatory nitrate reduction, nitrate => ammonia (module M00530, complete in this genome)
(1) Nitrate <=> Nitrite. Nitrite + Acceptor + H2O <=> Nitrate + Reduced acceptor (R00798, EC 1.7.99.-). Catalysed by nitrate reductase (cytochrome): napA (R5M92_15025). Alternatively: 2 Ferrocytochrome + Nitrate <=> 2 Ferricytochrome + Nitrite + H2O (R03071, EC 1.9.6.1). Catalysed by nitrate reductase (cytochrome): napA.
(2) Nitrite <=> Ammonia. Reaction R00787 or R05712.

## dTDP-L-Rha biosynthesis, Glc-1P => dTDP-L-Rha (module M00793, complete in this genome)
(1) D-Glucose 1-phosphate <=> dTDP-glucose. Reaction R02328.
(2) dTDP-glucose <=> dTDP-4-oxo-6-deoxy-D-glucose. dTDP-glucose <=> dTDP-4-oxo-6-deoxy-D-glucose + H2O (R06513, EC 4.2.1.46). Catalysed by dTDP-glucose 4,6-dehydratase: rfbB (R5M92_13440).
(3) dTDP-4-oxo-6-deoxy-D-glucose <=> dTDP-4-dehydro-beta-L-rhamnose (R06514, EC 5.1.3.13). Catalysed by dTDP-4-dehydrorhamnose 3,5-epimerase: rfbC (R5M92_13455).
(4) dTDP-4-dehydro-beta-L-rhamnose <=> dTDP-L-rhamnose. Reaction R02777.

## Lipoic acid biosynthesis, plants and bacteria, octanoyl-ACP => dihydrolipoyl-E2/H (module M00881, complete in this genome)
(1) Octanoyl-[acp] <=> [Lipoyl-carrier protein E2]-N6-octanoyl-L-lysine. Reaction R12427.
(2) [Lipoyl-carrier protein E2]-N6-octanoyl-L-lysine <=> Enzyme N6-(dihydrolipoyl)lysine. [Lipoyl-carrier protein E2]-N6-octanoyl-L-lysine + [Fe-S] cluster scaffold protein carrying a [4Fe-4S]2+ cluster + 2 S-Adenosyl-L-methionine + 2 Reduced [2Fe-2S] ferredoxin + 8 H+ <=> Enzyme N6-(dihydrolipoyl)lysine + [Fe-S] cluster scaffold protein + 2 Hydrogen sulfide + 4 Fe2+ + 2 L-Methionine + 2 5'-Deoxyadenosine + 2 Oxidized [2Fe-2S] ferredoxin (R12423, EC 2.8.1.8). Catalysed by lipoyl synthase: lipA (R5M92_05975).
(3) From the substrate of step 1: Octanoyl-[acp] <=> [Glycine cleavage system H]-N6-octanoyl-L-lysine. Reaction R12428.
(4) [Glycine cleavage system H]-N6-octanoyl-L-lysine <=> Dihydrolipoylprotein. [Glycine cleavage system H]-N6-octanoyl-L-lysine + [Fe-S] cluster scaffold protein carrying a [4Fe-4S]2+ cluster + 2 S-Adenosyl-L-methionine + 2 Reduced [2Fe-2S] ferredoxin + 8 H+ <=> Dihydrolipoylprotein + [Fe-S] cluster scaffold protein + 2 Hydrogen sulfide + 4 Fe2+ + 2 L-Methionine + 2 5'-Deoxyadenosine + 2 Oxidized [2Fe-2S] ferredoxin (R12424, EC 2.8.1.8). Catalysed by lipoyl synthase: lipA.

## Proline degradation, proline => glutamate (module M00970, complete in this genome)
(1) L-Proline <=> (S)-1-Pyrroline-5-carboxylate. L-Proline + Quinone <=> (S)-1-Pyrroline-5-carboxylate + Hydroquinone (R01253, EC 1.5.5.2). Catalysed by RHH-type transcriptional regulator, proline utilization regulon repressor / proline dehydrogenase / delta 1-pyrroline-5-carboxylate dehydrogenase: putA (R5M92_03095).
(2) (S)-1-Pyrroline-5-carboxylate <=> L-Glutamate 5-semialdehyde. L-Glutamate 5-semialdehyde <=> (S)-1-Pyrroline-5-carboxylate + H2O (R03314). Non-enzymatic.
(3) L-Glutamate 5-semialdehyde <=> L-Glutamate. L-Glutamate 5-semialdehyde + NADP+ + H2O <=> L-Glutamate + NADPH + H+ (R13148, EC 1.2.1.88). Catalysed by RHH-type transcriptional regulator, proline utilization regulon repressor / proline dehydrogenase / delta 1-pyrroline-5-carboxylate dehydrogenase: putA.

## Citrate cycle (TCA cycle, Krebs cycle) (module M00009, partly present)
(1) Acetyl-CoA + Oxaloacetate <=> Citrate. Reaction R00351 (gltA, prpC), as in step 1 of module M00010.
(2) Citrate <=> Isocitrate. Reaction R01325 (acnB, acnA), as in step 2 of module M00010. Then: Reaction R01900 (acnB, acnA), as in step 2 of module M00010. Alternatively: Reaction R01324 (acnB, acnA), as in step 2 of module M00010.
(3) Isocitrate <=> 2-Oxoglutarate. Reaction R01899 (icd), as in step 3 of module M00010. Then: Reaction R00268 (icd), as in step 3 of module M00010. Alternatively: Reaction R00267 (icd), as in step 3 of module M00010.
(4) 2-Oxoglutarate + Enzyme N6-(lipoyl)lysine => [Dihydrolipoyllysine-residue succinyltransferase] S-succinyldihydrolipoyllysine. Reaction R00621 then R03316 or R01700.
(5) [Dihydrolipoyllysine-residue succinyltransferase] S-succinyldihydrolipoyllysine => Succinyl-CoA + Enzyme N6-(dihydrolipoyl)lysine. Succinyl-CoA + Enzyme N6-(dihydrolipoyl)lysine <=> CoA + [Dihydrolipoyllysine-residue succinyltransferase] S-succinyldihydrolipoyllysine (R02570, EC 2.3.1.61). Catalysed by 2-oxoglutarate dehydrogenase E2 component (dihydrolipoamide succinyltransferase): odhB (R5M92_01670).
(6) Enzyme N6-(dihydrolipoyl)lysine <=> Enzyme N6-(lipoyl)lysine. Enzyme N6-(dihydrolipoyl)lysine + NAD+ <=> Enzyme N6-(lipoyl)lysine + NADH + H+ (R07618, EC 1.8.1.4). Catalysed by dihydrolipoyl dehydrogenase: lpdA.
(7) Succinyl-CoA <=> Succinate. ATP + Succinate + CoA <=> ADP + Orthophosphate + Succinyl-CoA (R00405, EC 6.2.1.5). Catalysed by succinyl-CoA synthetase alpha subunit: sucD (R5M92_01685); succinyl-CoA synthetase beta subunit: sucC (R5M92_01680).
(8) Succinate <=> Fumarate. Reaction R02164 (sdhA, sdhD, frdA, R5M92_00690), as in step 6 of module M00982.
(9) Fumarate <=> (S)-Malate. Reaction R01082.
(10) (S)-Malate <=> Oxaloacetate. Reaction R00342 or R00361.

## Pentose phosphate pathway (Pentose phosphate cycle) (module M00004, partly present)
(1) beta-D-Glucose 6-phosphate <=> D-Glucono-1,5-lactone 6-phosphate. beta-D-Glucose 6-phosphate + NADP+ <=> D-Glucono-1,5-lactone 6-phosphate + NADPH + H+ (R02736, EC 1.1.1.363, 1.1.1.49). Catalysed by glucose-6-phosphate 1-dehydrogenase: zwf (R5M92_03205). Alternatively: beta-D-Glucose 6-phosphate + NAD+ <=> D-Glucono-1,5-lactone 6-phosphate + NADH + H+ (R10907, EC 1.1.1.363). Catalysed by glucose-6-phosphate 1-dehydrogenase: zwf.
(2) D-Glucono-1,5-lactone 6-phosphate <=> 6-Phospho-D-gluconate. Reaction R02035.
(3) 6-Phospho-D-gluconate <=> D-Ribulose 5-phosphate. Reaction R01528 or R10221.
(4) D-Ribulose 5-phosphate <=> D-Xylulose 5-phosphate. Reaction R01529 (rpe), as in step 4 of module M00007.
(5) From the product of step 3: D-Ribulose 5-phosphate <=> D-Ribose 5-phosphate. Reaction R01056 (rpiA), as in step 5 of module M00007.
(6) D-Ribose 5-phosphate + D-Xylulose 5-phosphate <=> Sedoheptulose 7-phosphate + D-Glyceraldehyde 3-phosphate. Reaction R01641 (tkt), as in step 3 of module M00007.
(7) Sedoheptulose 7-phosphate + D-Glyceraldehyde 3-phosphate <=> D-Erythrose 4-phosphate + D-Fructose 6-phosphate. Reaction R08575 (tal), as in step 2 of module M00007.
(8) D-Erythrose 4-phosphate + D-Xylulose 5-phosphate <=> D-Fructose 6-phosphate + D-Glyceraldehyde 3-phosphate. Reaction R01067 (tkt), as in step 1 of module M00007.
(9) D-Fructose 6-phosphate <=> alpha-D-Glucose 6-phosphate. alpha-D-Glucose 6-phosphate <=> D-Fructose 6-phosphate (R13199, EC 5.3.1.9). Catalysed by glucose-6-phosphate isomerase: pgi (R5M92_07290).
(10) alpha-D-Glucose 6-phosphate <=> beta-D-Glucose 6-phosphate (R02739, EC 5.3.1.9). Catalysed by glucose-6-phosphate isomerase: pgi.

## Heme biosynthesis, plants and bacteria, glutamate => heme (module M00121, partly present)
(1) L-Glutamate <=> L-Glutamyl-tRNA(Glu). tRNA(Glu) + L-Glutamate + ATP <=> L-Glutamyl-tRNA(Glu) + Diphosphate + AMP (R05578, EC 6.1.1.17). Catalysed by glutamyl-tRNA synthetase: gltX (R5M92_01625).
(2) L-Glutamyl-tRNA(Glu) <=> (S)-4-Amino-5-oxopentanoate. L-Glutamyl-tRNA(Glu) + NADPH + H+ <=> (S)-4-Amino-5-oxopentanoate + tRNA(Glu) + NADP+ (R04109, EC 1.2.1.70). Catalysed by glutamyl-tRNA reductase: hemA (R5M92_02260).
(3) (S)-4-Amino-5-oxopentanoate <=> 5-Aminolevulinate. Reaction R02272.
(4) 5-Aminolevulinate <=> Porphobilinogen. 2 5-Aminolevulinate <=> Porphobilinogen + 2 H2O (R00036, EC 4.2.1.24). Catalysed by porphobilinogen synthase: hemB (R5M92_12470).
(5) Porphobilinogen <=> Hydroxymethylbilane. 4 Porphobilinogen + H2O <=> Hydroxymethylbilane + 4 Ammonia (R00084, EC 2.5.1.61). Catalysed by hydroxymethylbilane synthase: hemC (R5M92_15385).
(6) Hydroxymethylbilane <=> Uroporphyrinogen III. Reaction R03165.
(7) Uroporphyrinogen III <=> Coproporphyrinogen III. Uroporphyrinogen III <=> Coproporphyrinogen III + 4 CO2 (R03197, EC 4.1.1.37). Catalysed by uroporphyrinogen decarboxylase: hemE (R5M92_14870).
(8) Coproporphyrinogen III <=> Protoporphyrinogen IX. Coproporphyrinogen III + Oxygen <=> Protoporphyrinogen IX + 2 CO2 + 2 H2O (R03220, EC 1.3.3.3). Catalysed by coproporphyrinogen III oxidase: hemF (R5M92_09625). Alternatively: Coproporphyrinogen III + 2 S-Adenosyl-L-methionine <=> Protoporphyrinogen IX + 2 CO2 + 2 L-Methionine + 2 5'-Deoxyadenosine (R06895, EC 1.3.98.3). Catalysed by oxygen-independent coproporphyrinogen III oxidase: hemN (R5M92_10725).
(9) Protoporphyrinogen IX <=> Protoporphyrin. Protoporphyrinogen IX + 3 Acceptor <=> Protoporphyrin + 3 Reduced acceptor (R12605, EC 1.3.99.-). Catalysed by protoporphyrinogen IX oxidase: hemJ (R5M92_15935).
(10) Protoporphyrin <=> Heme. Protoporphyrin + Fe2+ <=> Heme + 2 H+ (R00310, EC 4.98.1.1). Catalysed by protoporphyrin/coproporphyrin ferrochelatase: hemH (R5M92_08040).

## Deoxyribonucleotide biosynthesis, ADP/GDP/CDP/UDP => dATP/dGTP/dCTP/dUTP (module M00053, partly present)
(1) ADP <=> dADP. dADP + Thioredoxin disulfide + H2O <=> Thioredoxin + ADP (R02017, EC 1.17.4.1). Catalysed by ribonucleoside-diphosphate reductase beta chain: nrdF (R5M92_06520).
(2) dADP <=> dATP. ATP + dADP <=> ADP + dATP (R01137, EC 2.7.4.6). Catalysed by nucleoside-diphosphate kinase: ndk.
(3) New starting compound: GDP <=> dGDP. dGDP + Thioredoxin disulfide + H2O <=> GDP + Thioredoxin (R02019, EC 1.17.4.1). Catalysed by ribonucleoside-diphosphate reductase beta chain: nrdF.
(4) dGDP <=> dGTP. ATP + dGDP <=> ADP + dGTP (R01857, EC 2.7.4.6). Catalysed by nucleoside-diphosphate kinase: ndk.
(5) New starting compound: CDP <=> dCDP. dCDP + Thioredoxin disulfide + H2O <=> Thioredoxin + CDP (R02024, EC 1.17.4.1). Catalysed by ribonucleoside-diphosphate reductase beta chain: nrdF.
(6) dCDP <=> dCTP. ATP + dCDP <=> ADP + dCTP (R02326, EC 2.7.4.6). Catalysed by nucleoside-diphosphate kinase: ndk.
(7) New starting compound: UDP <=> dUDP. dUDP + Thioredoxin disulfide + H2O <=> Thioredoxin + UDP (R02018, EC 1.17.4.1). Catalysed by ribonucleoside-diphosphate reductase beta chain: nrdF.
(8) dUDP <=> dUTP. ATP + dUDP <=> ADP + dUTP (R02331, EC 2.7.4.6). Catalysed by nucleoside-diphosphate kinase: ndk.

## Reductive pentose phosphate cycle (Calvin cycle) (module M00165, partly present)
(1) CO2 + D-Ribulose 1,5-bisphosphate <=> 3-Phospho-D-glycerate. Reaction R00024.
(2) 3-Phospho-D-glycerate <=> 3-Phospho-D-glyceroyl phosphate. Reaction R01512.
(3) 3-Phospho-D-glyceroyl phosphate <=> D-Glyceraldehyde 3-phosphate. Reaction R01061 or R01063.
(4) D-Glyceraldehyde 3-phosphate <=> Glycerone phosphate (R01015, EC 5.3.1.1). Catalysed by triosephosphate isomerase (TIM): tpiA (R5M92_13160).
(5) D-Glyceraldehyde 3-phosphate + Glycerone phosphate <=> D-Fructose 1,6-bisphosphate. D-Fructose 1,6-bisphosphate <=> Glycerone phosphate + D-Glyceraldehyde 3-phosphate (R01068, EC 4.1.2.13). Catalysed by fructose-bisphosphate aldolase, class II: fba (R5M92_00245).
(6) D-Fructose 1,6-bisphosphate <=> D-Fructose 6-phosphate. Reaction R00762.
(7) D-Fructose 6-phosphate + D-Glyceraldehyde 3-phosphate <=> D-Erythrose 4-phosphate + D-Xylulose 5-phosphate. Reaction R01067 (tkt), as in step 1 of module M00007.
(8) D-Erythrose 4-phosphate + Glycerone phosphate <=> Sedoheptulose 1,7-bisphosphate. Sedoheptulose 1,7-bisphosphate <=> Glycerone phosphate + D-Erythrose 4-phosphate (R01829, EC 4.1.2.13). Catalysed by fructose-bisphosphate aldolase, class II: fba.
(9) From the product of step 7: D-Erythrose 4-phosphate + D-Fructose 6-phosphate <=> Sedoheptulose 7-phosphate + D-Glyceraldehyde 3-phosphate. Reaction R08575 (tal), as in step 2 of module M00007.
(10) From the product of step 8: Sedoheptulose 1,7-bisphosphate <=> Sedoheptulose 7-phosphate. Reaction R01845.
(11) Sedoheptulose 7-phosphate + D-Glyceraldehyde 3-phosphate <=> D-Ribose 5-phosphate + D-Xylulose 5-phosphate. Reaction R01641 (tkt), as in step 3 of module M00007.
(12) D-Ribose 5-phosphate <=> D-Ribulose 5-phosphate. Reaction R01056 (rpiA), as in step 5 of module M00007.
(13) From the product of step 11: D-Xylulose 5-phosphate <=> D-Ribulose 5-phosphate. Reaction R01529 (rpe), as in step 4 of module M00007.
(14) D-Ribulose 5-phosphate <=> D-Ribulose 1,5-bisphosphate. Reaction R01523.

## Glycolysis (Embden-Meyerhof pathway), glucose => pyruvate (module M00001, partly present)
(1) alpha-D-Glucose <=> alpha-D-Glucose 6-phosphate. Reaction R01786 or R02189 or R09085.
(2) alpha-D-Glucose 6-phosphate <=> D-Fructose 6-phosphate. Reaction R13199 (pgi), as in step 9 of module M00004.
(3) D-Fructose 6-phosphate <=> D-Fructose 1,6-bisphosphate. Reaction R00756 or R05805.
(4) D-Fructose 1,6-bisphosphate <=> Glycerone phosphate + D-Glyceraldehyde 3-phosphate. Reaction R01068 (fba), as in step 5 of module M00165.
(5) Glycerone phosphate <=> D-Glyceraldehyde 3-phosphate. Reaction R01015 (tpiA), as in step 4 of module M00165.
(6) D-Glyceraldehyde 3-phosphate <=> 3-Phospho-D-glyceroyl phosphate. Reaction R01061 or R01063.
(7) 3-Phospho-D-glyceroyl phosphate <=> 3-Phospho-D-glycerate. Reaction R01512.
(8) 3-Phospho-D-glycerate <=> 2-Phospho-D-glycerate. 2-Phospho-D-glycerate <=> 3-Phospho-D-glycerate (R01518, EC 5.4.2.12). Catalysed by 2,3-bisphosphoglycerate-independent phosphoglycerate mutase: gpmI (R5M92_00155).
(9) 2-Phospho-D-glycerate <=> Phosphoenolpyruvate. 2-Phospho-D-glycerate <=> Phosphoenolpyruvate + H2O (R00658, EC 4.2.1.11). Catalysed by enolase 1/2/3: eno (R5M92_09235).
(10) Phosphoenolpyruvate <=> Pyruvate. ATP + Pyruvate <=> ADP + Phosphoenolpyruvate (R00200, EC 2.7.1.40). Catalysed by pyruvate kinase: pyk (R5M92_12020).

## Pyridoxal phosphate biosynthesis, erythrose-4P => pyridoxal-P (module M00124, partly present)
(1) D-Erythrose 4-phosphate <=> 4-Phospho-D-erythronate. D-Erythrose 4-phosphate + NAD+ + H2O <=> 4-Phospho-D-erythronate + NADH + H+ (R01825, EC 1.2.1.72). Catalysed by D-erythrose 4-phosphate dehydrogenase: gap (R5M92_00255).
(2) 4-Phospho-D-erythronate <=> 2-Oxo-3-hydroxy-4-phosphobutanoate. Reaction R04210.
(3) 2-Oxo-3-hydroxy-4-phosphobutanoate <=> O-Phospho-4-hydroxy-L-threonine. O-Phospho-4-hydroxy-L-threonine + 2-Oxoglutarate <=> 2-Oxo-3-hydroxy-4-phosphobutanoate + L-Glutamate (R05085, EC 2.6.1.52). Catalysed by phosphoserine aminotransferase: serC.
(4) O-Phospho-4-hydroxy-L-threonine <=> 2-Amino-3-oxo-4-phosphonooxybutyrate. O-Phospho-4-hydroxy-L-threonine + NAD+ <=> 2-Amino-3-oxo-4-phosphonooxybutyrate + NADH + H+ (R05681, EC 1.1.1.262). Catalysed by 4-hydroxythreonine-4-phosphate dehydrogenase: pdxA (R5M92_11630).
(5) 2-Amino-3-oxo-4-phosphonooxybutyrate <=> 3-Amino-2-oxopropyl phosphate. 2-Amino-3-oxo-4-phosphonooxybutyrate <=> 3-Amino-2-oxopropyl phosphate + CO2 (R07406, EC 1.1.1.262). Catalysed by 4-hydroxythreonine-4-phosphate dehydrogenase: pdxA.
(6) 3-Amino-2-oxopropyl phosphate <=> Pyridoxine phosphate. 3-Amino-2-oxopropyl phosphate + 1-Deoxy-D-xylulose 5-phosphate <=> Pyridoxine phosphate + Orthophosphate + 2 H2O (R05838, EC 2.6.99.2). Catalysed by pyridoxine 5-phosphate synthase: pdxJ (R5M92_06360).
(7) Pyridoxine phosphate <=> Pyridoxal phosphate. Pyridoxine phosphate + Oxygen <=> Hydrogen peroxide + Pyridoxal phosphate (R00278, EC 1.4.3.5). Catalysed by pyridoxamine 5'-phosphate oxidase: pdxH (R5M92_04795).

## Pyrimidine deoxyribonucleotide biosynthesis, UDP => dTTP (module M00938, partly present)
(1) UDP <=> dUDP. Reaction R02018 (nrdF), as in step 7 of module M00053.
(2) dUDP <=> dUTP. Reaction R02331 (ndk), as in step 8 of module M00053.
(3) dUTP <=> dUMP. dUTP + H2O <=> dUMP + Diphosphate (R02100, EC 3.6.1.23). Catalysed by dUTP diphosphatase: dut (R5M92_10115).
(4) dUMP <=> dTMP. dUMP + 5,10-Methylenetetrahydrofolate <=> Dihydrofolate + dTMP (R02101, EC 2.1.1.45). Catalysed by thymidylate synthase: R5M92_07425.
(5) dTMP <=> dTDP. ATP + dTMP <=> ADP + dTDP (R02094, EC 2.7.4.9). Catalysed by dTMP kinase: tmk (R5M92_06585).
(6) dTDP <=> dTTP. ATP + dTDP <=> ADP + dTTP (R02093, EC 2.7.4.6). Catalysed by nucleoside-diphosphate kinase: ndk.

## PreQ1 biosynthesis, GTP => 7-Aminomethyl-7-deazaguanine (module M00988, partly present)
(1) GTP <=> Formamidopyrimidine nucleoside triphosphate. GTP + H2O <=> Formamidopyrimidine nucleoside triphosphate (R00428, EC 3.5.4.16). Catalysed by GTP cyclohydrolase IA: folE (R5M92_03455).
(2) Formamidopyrimidine nucleoside triphosphate <=> 2,5-Diaminopyrimidine nucleoside triphosphate. Formamidopyrimidine nucleoside triphosphate + H2O <=> 2,5-Diaminopyrimidine nucleoside triphosphate + Formate (R05046, EC 3.5.4.16). Catalysed by GTP cyclohydrolase IA: folE.
(3) 2,5-Diaminopyrimidine nucleoside triphosphate <=> 2,5-Diamino-6-(5'-triphosphoryl-3',4'-trihydroxy-2'-oxopentyl)-amino-4-oxopyrimidine (R05048, EC 3.5.4.16). Catalysed by GTP cyclohydrolase IA: folE.
(4) 2,5-Diamino-6-(5'-triphosphoryl-3',4'-trihydroxy-2'-oxopentyl)-amino-4-oxopyrimidine <=> 7,8-Dihydroneopterin 3'-triphosphate. 7,8-Dihydroneopterin 3'-triphosphate + H2O <=> 2,5-Diamino-6-(5'-triphosphoryl-3',4'-trihydroxy-2'-oxopentyl)-amino-4-oxopyrimidine (R04639, EC 3.5.4.16). Catalysed by GTP cyclohydrolase IA: folE.
(5) 7,8-Dihydroneopterin 3'-triphosphate <=> 6-Carboxy-5,6,7,8-tetrahydropterin. Reaction R09959.
(6) 6-Carboxy-5,6,7,8-tetrahydropterin <=> 7-Carboxy-7-carbaguanine. Reaction R10002.
(7) 7-Carboxy-7-carbaguanine <=> 7-Cyano-7-carbaguanine. 2 ATP + Ammonia + 7-Carboxy-7-carbaguanine <=> 2 AMP + 2 Diphosphate + 7-Cyano-7-carbaguanine (R09978, EC 6.3.4.20). Catalysed by 7-cyano-7-deazaguanine synthase: queC (R5M92_05470).
(8) 7-Cyano-7-carbaguanine <=> 7-Aminomethyl-7-carbaguanine. 7-Aminomethyl-7-carbaguanine + 2 NADP+ <=> 7-Cyano-7-carbaguanine + 2 NADPH + 2 H+ (R07605, EC 1.7.1.13). Catalysed by 7-cyano-7-deazaguanine reductase: queF (R5M92_02005).

## C5 isoprenoid biosynthesis, non-mevalonate pathway (module M00096, partly present)
(1) D-Glyceraldehyde 3-phosphate + Pyruvate <=> 1-Deoxy-D-xylulose 5-phosphate. Pyruvate + D-Glyceraldehyde 3-phosphate <=> 1-Deoxy-D-xylulose 5-phosphate + CO2 (R05636, EC 2.2.1.7). Catalysed by 1-deoxy-D-xylulose-5-phosphate synthase: dxs (R5M92_14840).
(2) 1-Deoxy-D-xylulose 5-phosphate <=> 2-C-Methyl-D-erythritol 4-phosphate. Reaction R05688.
(3) 2-C-Methyl-D-erythritol 4-phosphate <=> 4-(Cytidine 5'-diphospho)-2-C-methyl-D-erythritol. Reaction R05633.
(4) 4-(Cytidine 5'-diphospho)-2-C-methyl-D-erythritol <=> 2-Phospho-4-(cytidine 5'-diphospho)-2-C-methyl-D-erythritol. Reaction R05634.
(5) 2-Phospho-4-(cytidine 5'-diphospho)-2-C-methyl-D-erythritol <=> 2-C-Methyl-D-erythritol 2,4-cyclodiphosphate. 2-Phospho-4-(cytidine 5'-diphospho)-2-C-methyl-D-erythritol <=> 2-C-Methyl-D-erythritol 2,4-cyclodiphosphate + CMP (R05637, EC 4.6.1.12). Catalysed by 2-C-methyl-D-erythritol 2,4-cyclodiphosphate synthase: ispF (R5M92_11705).
(6) 2-C-Methyl-D-erythritol 2,4-cyclodiphosphate <=> 1-Hydroxy-2-methyl-2-butenyl 4-diphosphate. 2-C-Methyl-D-erythritol 2,4-cyclodiphosphate + 2 Reduced ferredoxin <=> 1-Hydroxy-2-methyl-2-butenyl 4-diphosphate + H2O + 2 Oxidized ferredoxin (R08689, EC 1.17.7.1). Catalysed by (E)-4-hydroxy-3-methylbut-2-enyl-diphosphate synthase: ispG (R5M92_09575). Alternatively: 1-Hydroxy-2-methyl-2-butenyl 4-diphosphate + H2O + Oxidized flavodoxin <=> 2-C-Methyl-D-erythritol 2,4-cyclodiphosphate + Reduced flavodoxin (R10859, EC 1.17.7.3). Catalysed by (E)-4-hydroxy-3-methylbut-2-enyl-diphosphate synthase: ispG.
(7) 1-Hydroxy-2-methyl-2-butenyl 4-diphosphate <=> Isopentenyl diphosphate. Reaction R05884.
(8) Isopentenyl diphosphate <=> Dimethylallyl diphosphate (R01123, EC 5.3.3.2). Catalysed by isopentenyl-diphosphate Delta-isomerase: fni (R5M92_13615).

## Denitrification, nitrate => nitrogen (module M00529, partly present)
(1) Nitrate <=> Nitrite. Reaction R00798 (napA), as in step 1 of module M00530.
- Alternative to step 1: Nitrate <=> Nitrite. Reaction R03071 (napA), as in step 1 of module M00530.
(2) Nitrite <=> Nitric oxide. Nitric oxide + H2O + Ferricytochrome c <=> Nitrite + Ferrocytochrome c + H+ (R00783, EC 1.7.2.1). Catalysed by nitrite reductase (NO-forming): nirK (R5M92_15775); nitrite reductase (NO-forming) / hydroxylamine reductase: R5M92_10830. Alternatively: Nitric oxide + H2O + Oxidized azurin <=> Nitrite + Reduced azurin + H+ (R00785, EC 1.7.2.1). Catalysed by nitrite reductase (NO-forming): nirK; nitrite reductase (NO-forming) / hydroxylamine reductase: R5M92_10830.
(3) Nitric oxide <=> Nitrous oxide. Reaction R00294.
(4) Nitrous oxide <=> Nitrogen. Nitrogen + 2 Ferricytochrome c + H2O <=> Nitrous oxide + 2 Ferrocytochrome c + 2 H+ (R02804, EC 1.7.2.4). Catalysed by nitrous-oxide reductase: nosZ (R5M92_10855).

## Trehalose biosynthesis, D-glucose-1P => trehalose (module M00565, partly present)
(1) D-Glucose 1-phosphate <=> ADP-glucose. Reaction R00948.
(2) ADP-glucose <=> Amylose. ADP-glucose + Amylose <=> ADP + Amylose (R02421, EC 2.4.1.21). Catalysed by starch synthase: glgA (R5M92_11775).
(3) Amylose <=> Starch (R02110, EC 2.4.1.18). Catalysed by 1,4-alpha-glucan branching enzyme: glgB (R5M92_11815).
(4) Starch <=> Maltodextrin. Starch + n H2O <=> (n+1) Maltodextrin (R11261, EC 3.2.1.68). Catalysed by isoamylase: glgX (R5M92_11800).
(5) Maltodextrin <=> 1-alpha-D-[(1->4)-alpha-D-Glucosyl](n-1)-alpha-D-glucopyranoside (R01824, EC 5.4.99.15). Catalysed by (1->4)-alpha-D-glucan 1-alpha-D-glucosylmutase: treY (R5M92_11790).
(6) 1-alpha-D-[(1->4)-alpha-D-Glucosyl](n-1)-alpha-D-glucopyranoside <=> alpha,alpha-Trehalose. Reaction R11256.

## Ornithine-ammonia cycle (module M00978, partly present)
(1) Ammonia <=> L-Glutamine. ATP + L-Glutamate + Ammonia <=> ADP + Orthophosphate + L-Glutamine (R00253, EC 6.3.1.2). Catalysed by glutamine synthetase: glnA (R5M92_14165).
(2) L-Glutamine <=> Carbamoyl phosphate. 2 ATP + L-Glutamine + HCO3- + H2O <=> 2 ADP + Orthophosphate + L-Glutamate + Carbamoyl phosphate (R00575, EC 6.3.5.5). Catalysed by carbamoyl-phosphate synthase large subunit: carB (R5M92_13195); carbamoyl-phosphate synthase small subunit: carA (R5M92_13200).
(3) Carbamoyl phosphate <=> L-Citrulline. Carbamoyl phosphate + L-Ornithine <=> Orthophosphate + L-Citrulline (R01398, EC 2.1.3.3). Catalysed by ornithine carbamoyltransferase: argF (R5M92_02655).
(4) L-Citrulline <=> N-(L-Arginino)succinate. Reaction R01954.
(5) N-(L-Arginino)succinate <=> L-Arginine. N-(L-Arginino)succinate <=> Fumarate + L-Arginine (R01086, EC 4.3.2.1). Catalysed by argininosuccinate lyase: argH (R5M92_15380).
(6) L-Arginine <=> CO2 + Ammonia. Reaction R13308.

## Pyrimidine ribonucleotide biosynthesis, UMP => UDP/UTP,CDP/CTP (module M00052, partly present)
(1) UMP <=> UDP. ATP + UMP <=> ADP + UDP (R00158, EC 2.7.4.22). Catalysed by uridylate kinase: pyrH (R5M92_10020).
(2) UDP <=> UTP. ATP + UDP <=> ADP + UTP (R00156, EC 2.7.4.6). Catalysed by nucleoside-diphosphate kinase: ndk.
(3) UTP <=> CTP. Reaction R00571 or R00573.
(4) CTP <=> CDP. ATP + CDP <=> ADP + CTP (R00570, EC 2.7.4.6). Catalysed by nucleoside-diphosphate kinase: ndk.

## Polyamine biosynthesis, arginine => agmatine => putrescine => spermidine (module M00133, partly present)
(1) L-Arginine <=> Agmatine. L-Arginine <=> Agmatine + CO2 (R00566, EC 4.1.1.19). Catalysed by arginine decarboxylase: speA (R5M92_12680).
(2) Agmatine <=> Putrescine. Reaction R01157.
(3) New starting compound: S-Adenosyl-L-methionine <=> S-Adenosylmethioninamine. S-Adenosyl-L-methionine + H+ <=> S-Adenosylmethioninamine + CO2 (R00178, EC 4.1.1.50). Catalysed by S-adenosylmethionine decarboxylase: speD (R5M92_11660).
